Unassigned in Sarcina nov ERR2230135
Subsystem of AGORA2 Sarcina nov ERR2230135, a genome-scale metabolic model of Sarcina nov ERR2230135, version 2.01. It holds 3 reactions and 4 genes.

1. ATP:(R)-Glycerate 3-Phosphotransferase Ec:2.7.1.31
   ATP + D-glycerate => 3-Phospho-D-glycerate + ADP + H+  (cytosol)
   Genes: ERR2230135.contigs.RAST.CDS.421 or ERR2230135.contigs.RAST.CDS.422 or ERR2230135.contigs.RAST.CDS.2136

2. Isocitrate:NADP+ Oxidoreductase (Decarboxylating) Ec:1.1.1.42
   Isocitrate + NADP+ <=> oxalatosuccinate(3-) + H+ + NADPH  (cytosol)
   Genes: ERR2230135.contigs.RAST.CDS.2762

3. Oxalosuccinate:NADP+ Oxidoreductase (Decarboxylating) Ec:1.1.1.42
   oxalatosuccinate(3-) + H+ => 2-Oxoglutarate + CO2  (cytosol)
   Genes: ERR2230135.contigs.RAST.CDS.2762

Genes: ERR2230135.contigs.RAST.CDS.2762, ERR2230135.contigs.RAST.CDS.421, ERR2230135.contigs.RAST.CDS.422, ERR2230135.contigs.RAST.CDS.2136